Lactobacillus florum DSM 22689 = JCM 16035 (Tjmoutinho/Lactobacillus): Reactions with no subsystem (part 2 of 2)
Organism: Fructilactobacillus florum DSM 22689 = JCM 16035
237 reactions and 158 genes.

118. 6-methyl-octanoyl-ACP:malonyl-[acyl-carrier-protein] C-acyltransferase (decarboxylating), EC 2.3.1.0
   Malonyl-acyl-carrierprotein- + 6-methyl-octanoyl-ACP -> CO2 + ACP + 8-methyl-3-oxo-decanoyl-ACP  (cytosol)
   Genes: 1423745_._4_._peg_._489 and 1423745_._4_._peg_._493

119. 8-methyl-3-oxo-decanoyl-ACP:NADP+ oxidoreductase, EC 1.1.1.0
   NADPH + H+ + 8-methyl-3-oxo-decanoyl-ACP -> NADP + 8-methyl-3-hydroxy-decanoyl-ACP  (cytosol)

120. 8-methyl-3-hydroxy-decanoyl-ACP hydro-lyase, EC 4.2.1.0
   8-methyl-3-hydroxy-decanoyl-ACP -> H2O + 8-methyl-trans-dec-2-enoyl-ACP  (cytosol)

121. 8-methyl-trans-dec-2-enoyl-ACP:NAD+ oxidoreductase (A-specific), EC 1.3.1.0
   NADH + H+ + 8-methyl-trans-dec-2-enoyl-ACP -> NAD + 8-methyl-decanoyl-ACP  (cytosol)
   Genes: 1423745_._4_._peg_._499

122. 8-methyl-decanoyl-ACP:malonyl-[acyl-carrier-protein] C-acyltransferase (decarboxylating), EC 2.3.1.0
   Malonyl-acyl-carrierprotein- + 8-methyl-decanoyl-ACP -> CO2 + ACP + 10-methyl-3-oxo-dodecanoyl-ACP  (cytosol)
   Genes: 1423745_._4_._peg_._489 and 1423745_._4_._peg_._493

123. 10-methyl-3-oxo-dodecanoyl-ACP:NADP+ oxidoreductase, EC 1.1.1.0
   NADPH + H+ + 10-methyl-3-oxo-dodecanoyl-ACP -> NADP + 10-methyl-3-hydroxy-dodecanoyl-ACP  (cytosol)

124. 10-methyl-3-hydroxy-dodecanoyl-ACP hydro-lyase, EC 4.2.1.0
   10-methyl-3-hydroxy-dodecanoyl-ACP -> H2O + 10-methyl-trans-dodec-2-enoyl-ACP  (cytosol)

125. 10-methyl-trans-dodec-2-enoyl-ACP:NAD+ oxidoreductase (A-specific), EC 1.3.1.0
   NADH + H+ + 10-methyl-trans-dodec-2-enoyl-ACP -> NAD + 10-methyl-dodecanoyl-ACP  (cytosol)
   Genes: 1423745_._4_._peg_._499

126. 10-methyl-dodecanoyl-ACP:malonyl-[acyl-carrier-protein] C-acyltransferase (decarboxylating), EC 2.3.1.0
   Malonyl-acyl-carrierprotein- + 10-methyl-dodecanoyl-ACP -> CO2 + ACP + 12-methyl-3-oxo-tetra-decanoyl-ACP  (cytosol)
   Genes: 1423745_._4_._peg_._489 and 1423745_._4_._peg_._493

127. 12-methyl-3-oxo-tetra-decanoyl-ACP:NADP+ oxidoreductase, EC 1.1.1.0
   NADPH + H+ + 12-methyl-3-oxo-tetra-decanoyl-ACP -> NADP + 12-methyl-3-hydroxy-tetra-decanoyl-ACP  (cytosol)

128. 12-methyl-3-hydroxy-tetra-decanoyl-ACP hydro-lyase, EC 4.2.1.0
   12-methyl-3-hydroxy-tetra-decanoyl-ACP -> H2O + 12-methyl-trans-tetra-dec-2-enoyl-ACP  (cytosol)

129. 12-methyl-trans-tetra-dec-2-enoyl-ACP:NAD+ oxidoreductase (A-specific), EC 1.3.1.0
   NADH + H+ + 12-methyl-trans-tetra-dec-2-enoyl-ACP -> NAD + 12-methyl-tetra-decanoyl-ACP  (cytosol)
   Genes: 1423745_._4_._peg_._499

130. 12-methyl-tetra-decanoyl-ACP:malonyl-[acyl-carrier-protein] C-acyltransferase (decarboxylating), EC 2.3.1.0
   Malonyl-acyl-carrierprotein- + 12-methyl-tetra-decanoyl-ACP -> CO2 + ACP + 14-methyl-3-oxo-hexa-decanoyl-ACP  (cytosol)
   Genes: 1423745_._4_._peg_._489 and 1423745_._4_._peg_._493

131. 14-methyl-3-oxo-hexa-decanoyl-ACP:NADP+ oxidoreductase, EC 1.1.1.0
   NADPH + H+ + 14-methyl-3-oxo-hexa-decanoyl-ACP -> NADP + 14-methyl-3-hydroxy-hexa-decanoyl-ACP  (cytosol)

132. 14-methyl-3-hydroxy-hexa-decanoyl-ACP hydro-lyase, EC 4.2.1.0
   14-methyl-3-hydroxy-hexa-decanoyl-ACP -> H2O + 14-methyl-trans-hexa-dec-2-enoyl-ACP  (cytosol)

133. 14-methyl-trans-hexa-dec-2-enoyl-ACP:NAD+ oxidoreductase (A-specific), EC 1.3.1.0
   NADH + H+ + 14-methyl-trans-hexa-dec-2-enoyl-ACP -> NAD + 14-methyl-hexa-decanoyl-ACP  (cytosol)
   Genes: 1423745_._4_._peg_._499

134. DNA replication
   -> DNA replication  (cytosol)
   Genes: (1423745_._4_._peg_._1053 or 1423745_._4_._peg_._2) and (1423745_._4_._peg_._366 or 1423745_._4_._peg_._912) and 1423745_._4_._peg_._1006 and 1423745_._4_._peg_._1011 and 1423745_._4_._peg_._1012 and 1423745_._4_._peg_._1021 and 1423745_._4_._peg_._1055 and 1423745_._4_._peg_._1056 and 1423745_._4_._peg_._1059 and 1423745_._4_._peg_._1060 and 1423745_._4_._peg_._1189 and 1423745_._4_._peg_._172 and 1423745_._4_._peg_._179 and 1423745_._4_._peg_._580 and 1423745_._4_._peg_._581 and 1423745_._4_._peg_._641 and 1423745_._4_._peg_._653 and 1423745_._4_._peg_._704 and 1423745_._4_._peg_._868

135. ATP:guanidinoethyyl-methyl-phosphate phosphotransferase, EC 2.7.3.7
   ATP + Guanidinoethyl methyl phosphate <-> ADP + H+ + N'-Phosphoguanidinoethyl methyl phosphate  (cytosol)
   Genes: 1423745_._4_._peg_._1127

136. ATP:D-ribose-5-phosphate 1-phosphotransferase, EC 2.7.1.18
   ATP + H+ + ribose-5-phosphate <-> ADP + Ribose 1,5-bisphosphate  (cytosol)
   Genes: 1423745_._4_._peg_._85

137. isohexadecanoyl-phosphatidate cytidylyltransferase, EC 2.7.7.41
   CTP + 1,2-diisohexadecanoyl-sn-glycerol 3-phosphate <-> PPi + H+ + CDP-1,2-diisohexadecanoylglycerol  (cytosol)
   Genes: 1423745_._4_._peg_._962

138. isohexadecanoyl-CDPdiacylglycerol:sn-glycerol-3-phosphate 3-phosphatidyltransferase, EC 2.7.8.5
   Glycerol-3-phosphate + CDP-1,2-diisohexadecanoylglycerol <-> CMP + Diisohexadecanoylphosphatidylglycerophosphate  (cytosol)
   Genes: 1423745_._4_._peg_._43

139. rxn03463, EC 2.4.99.8
   CMP-N-acetylneuraminate + GT1a <-> CMP + H+ + GQ1  (cytosol)
   Genes: 1423745_._4_._peg_._659

140. ATP:nucleoside-phosphate phosphotransferase, EC 2.7.4.4
   ATP + Nucleoside phosphate <-> ADP + NDP  (cytosol)
   Genes: 1423745_._4_._peg_._656

141. CDP-diacylglycerol synthetase (n-C14:1), EC 2.7.7.41
   CTP + 1,2-ditetradec-7-enoyl-sn-glycerol 3-phosphate <-> PPi + H+ + CDP-1,2-ditetradec-7-enoylglycerol  (cytosol)
   Genes: 1423745_._4_._peg_._962

142. Phosphatidylglycerol synthase (n-C14:1), EC 2.7.8.5
   Glycerol-3-phosphate + CDP-1,2-ditetradec-7-enoylglycerol <-> CMP + Phosphatidylglycerophosphate ditetradec-7-enoyl  (cytosol)
   Genes: 1423745_._4_._peg_._43

143. rxn03185, EC 2.4.99.8
   CMP-N-acetylneuraminate + GD1a <-> CMP + H+ + GT1b  (cytosol)
   Genes: 1423745_._4_._peg_._659

144. rxn02687, EC 1.1.1.379, 1.2.1.-
   NAD + (R)-Mandelate <-> NADH + H+ + Benzoylformate  (cytosol)
   Genes: 1423745_._4_._peg_._395

145. ATP:sedoheptulose 1-phosphotransferase, EC 2.7.1.3
   ATP + Volemulose <-> ADP + Sedoheptulose 1-phosphate  (cytosol)
   Genes: 1423745_._4_._peg_._1272

146. reduced-riboflavin:NAD+ oxidoreductase, EC 1.5.1.30, 1.5.1.41
   NADH + 2 H+ + Riboflavin <-> NAD + Reduced riboflavin  (cytosol)
   Genes: 1423745_._4_._peg_._662

147. NAD kinase (dTTP), EC 2.7.1.23
   NAD + TTP <-> NADP + H+ + dTDP  (cytosol)
   Genes: 1423745_._4_._peg_._819

148. methionyl aminopeptidase
   H2O + gly-pro-L -> Glycine + L-Proline  (cytosol)
   Genes: 1423745_._4_._peg_._1328

149. isotetradecanoyl-phosphatidate cytidylyltransferase, EC 2.7.7.41
   CTP + 1,2-diisotetradecanoyl-sn-glycerol 3-phosphate <-> PPi + H+ + CDP-1,2-diisotetradecanoylglycerol  (cytosol)
   Genes: 1423745_._4_._peg_._962

150. isotetradecanoyl-CDPdiacylglycerol:sn-glycerol-3-phosphate 3-phosphatidyltransferase, EC 2.7.8.5
   Glycerol-3-phosphate + CDP-1,2-diisotetradecanoylglycerol <-> CMP + Diisotetradecanoylphosphatidylglycerophosphate  (cytosol)
   Genes: 1423745_._4_._peg_._43

151. lactate oxidation, EC 1.1.2.3
   L-Lactate + Ubiquinone-8 -> Pyruvate + Ubiquinol-8  (cytosol)
   Genes: 1423745_._4_._peg_._1243 or 1423745_._4_._peg_._185

152. Biuret amidohydrolase, EC 3.5.1.84
   H2O + H+ + Biuret <-> CO2 + NH3 + Urea  (cytosol)
   Genes: 1423745_._4_._peg_._856

153. 14-methyl-trans-pentadec-2-enoyl-ACP:NAD+ oxidoreductase (A-specific), EC 1.3.1.0
   NADH + H+ + 14-methyl-trans-pentadec-2-enoyl-ACP -> NAD + 14-methyl-pentadecanoyl-ACP  (cytosol)
   Genes: 1423745_._4_._peg_._499

154. Undecaprenyl-diphospho-N-acetylmuramoyl-(N-acetylglucosamine)-, EC 6.3.1.2
   ATP + NH3 + Undecaprenyl-diphospho-N-acetylmuramoyl-(N-acetylglucosamine)-L-alanyl-D-glutamyl-L-lysyl-D-alanyl-D-alanine -> ADP + Phosphate + H+ + Undecaprenyl-diphospho-N-acetylmuramoyl-(N-acetylglucosamine)-L-alanyl-D-glutaminyl-L-lysyl-D-alanyl-D-alanine  (cytosol)
   Genes: 1423745_._4_._peg_._210

155. 10-methyl-trans-undec-2-enoyl-ACP:NAD+ oxidoreductase (A-specific), EC 1.3.1.0
   NADH + H+ + 10-methyl-trans-undec-2-enoyl-ACP -> NAD + 10-methyl-undecanoyl-ACP  (cytosol)
   Genes: 1423745_._4_._peg_._499

156. 10-methyl-undecanoyl-ACP:malonyl-[acyl-carrier-protein] C-acyltransferase (decarboxylating), EC 2.3.1.0
   Malonyl-acyl-carrierprotein- + 10-methyl-undecanoyl-ACP -> CO2 + ACP + 12-methyl-3-oxo-tridecanoyl-ACP  (cytosol)
   Genes: 1423745_._4_._peg_._489 and 1423745_._4_._peg_._493

157. 6-methyl-trans-hept-2-enoyl-ACP:NAD+ oxidoreductase (A-specific), EC 1.3.1.0
   NADH + H+ + 6-methyl-trans-hept-2-enoyl-ACP -> NAD + 6-methyl-heptanoyl-ACP  (cytosol)
   Genes: 1423745_._4_._peg_._499

158. 6-methyl-heptanoyl-ACP:malonyl-[acyl-carrier-protein] C-acyltransferase (decarboxylating), EC 2.3.1.0
   Malonyl-acyl-carrierprotein- + 6-methyl-heptanoyl-ACP -> CO2 + ACP + 8-methyl-3-oxo-nonanoyl-ACP  (cytosol)
   Genes: 1423745_._4_._peg_._489 and 1423745_._4_._peg_._493

159. guanylate kinase (GMP:dATP)
   H+ + dATP + GMP <-> GDP + dADP  (cytosol)
   Genes: 1423745_._4_._peg_._656

160. rxn03282, EC 1.1.1.1
   NAD + 5beta-Cholestane-3alpha,7alpha,26-triol <-> NADH + H+ + 3alpha,7alpha-Dihydroxy-5beta-cholestan-26-al  (cytosol)
   Genes: 1423745_._4_._peg_._1284 or 1423745_._4_._peg_._1285 or 1423745_._4_._peg_._369

161. RNA transcription
   -> RNA transcription  (cytosol)
   Genes: 1423745_._4_._peg_._1002 and 1423745_._4_._peg_._1044 and 1423745_._4_._peg_._1045 and 1423745_._4_._peg_._1062 and 1423745_._4_._peg_._1205 and 1423745_._4_._peg_._1239 and 1423745_._4_._peg_._1240 and 1423745_._4_._peg_._642 and 1423745_._4_._peg_._967

162. N-Methylhexanamide amidohydrolase, EC 3.5.1.39
   H2O + N-Methylhexanamide <-> Methanamine + Hexanoate  (cytosol)
   Genes: 1423745_._4_._peg_._42

163. CDP-diacylglycerol synthetase (n-C12:0), EC 2.7.7.41
   CTP + 1,2-didodecanoyl-sn-glycerol 3-phosphate <-> PPi + H+ + CDP-1,2-didodecanoylglycerol  (cytosol)
   Genes: 1423745_._4_._peg_._962

164. Phosphatidylglycerol synthase (n-C12:0), EC 2.7.8.5
   Glycerol-3-phosphate + CDP-1,2-didodecanoylglycerol <-> CMP + Phosphatidylglycerophosphate didodecanoyl  (cytosol)
   Genes: 1423745_._4_._peg_._43

165. D-Glucose-1-phosphate:D-glucose-1-phosphate 6-phosphotransferase, EC 2.7.1.41
   2 H+ + 2 Glucose-1-phosphate <-> D-Glucose + D-glucose-1,6-biphosphate  (cytosol)
   Genes: 1423745_._4_._peg_._1352

166. D-glucose aldose-ketose-isomerase, EC 5.3.1.5
   D-Glucose <-> D-Fructose  (cytosol)
   Genes: 1423745_._4_._peg_._103

167. ATP:D-fructose 6-phosphotransferase, EC 2.7.1.1, 2.7.1.4
   ATP + D-Fructose <-> ADP + H+ + D-fructose-6-phosphate  (cytosol)
   Genes: 1423745_._4_._peg_._104

168. ITP:D-fructose-6-phosphate 1-phosphotransferase, EC 2.7.1.11
   ITP + D-fructose-6-phosphate <-> H+ + IDP + D-fructose-1,6-bisphosphate  (cytosol)
   Genes: 1423745_._4_._peg_._1251 or 1423745_._4_._peg_._945

169. UTP:D-fructose-6-phosphate 1-phosphotransferase, EC 2.7.1.11
   UTP + D-fructose-6-phosphate <-> UDP + H+ + D-fructose-1,6-bisphosphate  (cytosol)
   Genes: 1423745_._4_._peg_._1251 or 1423745_._4_._peg_._945

170. ADP:D-fructose-6-phosphate 1-phosphotransferase, EC 2.7.1.146
   ADP + D-fructose-6-phosphate <-> AMP + 2 H+ + D-fructose-1,6-bisphosphate  (cytosol)
   Genes: 1423745_._4_._peg_._1377

171. CTP:D-fructose-6-phosphate 1-phosphotransferase, EC 2.7.1.11
   CTP + D-fructose-6-phosphate <-> H+ + CDP + D-fructose-1,6-bisphosphate  (cytosol)
   Genes: 1423745_._4_._peg_._1251 or 1423745_._4_._peg_._945

172. D-glucose-6-phosphate aldose-ketose-isomerase, EC 5.3.1.9
   D-glucose-6-phosphate <-> D-fructose-6-phosphate  (cytosol)
   Genes: 1423745_._4_._peg_._103

173. formaldehyde:NAD+ oxidoreductase (mycothiol-formylating), EC 1.2.1.-, 1.2.1.66
   NAD + Formaldehyde + Mycothiol <-> NADH + H+ + S-Formylmycothiol  (cytosol)
   Genes: 1423745_._4_._peg_._395

174. Acetyl-CoA:maltose O-acetyltransferase, EC 2.3.1.79
   Acetyl-CoA + Maltose -> CoA + Acetyl-maltose  (cytosol)
   Genes: 1423745_._4_._peg_._1332

175. aminopeptidase, EC 3.4.13.18
   H2O + Ala-Leu -> L-Alanine + L-Leucine  (cytosol)
   Genes: 1423745_._4_._peg_._1328

176. Secondary_alcohol:NAD+ oxidoreductase, EC 1.1.1.1
   NAD + Secondary alcohol <-> NADH + H+ + Ketone  (cytosol)
   Genes: 1423745_._4_._peg_._1284 or 1423745_._4_._peg_._1285 or 1423745_._4_._peg_._369

177. Protein biosynthesis
   -> Protein biosynthesis  (cytosol)
   Genes: 1423745_._4_._peg_._1000 and 1423745_._4_._peg_._1050 and 1423745_._4_._peg_._1052 and 1423745_._4_._peg_._1054 and 1423745_._4_._peg_._1061 and 1423745_._4_._peg_._117 and 1423745_._4_._peg_._1184 and 1423745_._4_._peg_._1185 and 1423745_._4_._peg_._1198 and 1423745_._4_._peg_._1199 and 1423745_._4_._peg_._1204 and 1423745_._4_._peg_._1206 and 1423745_._4_._peg_._1207 and 1423745_._4_._peg_._1208 and 1423745_._4_._peg_._1212 and 1423745_._4_._peg_._1213 and 1423745_._4_._peg_._1214 and 1423745_._4_._peg_._1215 and 1423745_._4_._peg_._1216 and 1423745_._4_._peg_._1217 and 1423745_._4_._peg_._1218 and 1423745_._4_._peg_._1219 and 1423745_._4_._peg_._1220 and 1423745_._4_._peg_._1221 and 1423745_._4_._peg_._1222 and 1423745_._4_._peg_._1223 and 1423745_._4_._peg_._1224 and 1423745_._4_._peg_._1225 and 1423745_._4_._peg_._1226 and 1423745_._4_._peg_._1227 and 1423745_._4_._peg_._1228 and 1423745_._4_._peg_._1229 and 1423745_._4_._peg_._1230 and 1423745_._4_._peg_._1231 and 1423745_._4_._peg_._1232 and 1423745_._4_._peg_._1235 and 1423745_._4_._peg_._1236 and 1423745_._4_._peg_._1250 and 1423745_._4_._peg_._1342 and 1423745_._4_._peg_._188 and 1423745_._4_._peg_._189 and 1423745_._4_._peg_._197 and 1423745_._4_._peg_._198 and 1423745_._4_._peg_._212 and 1423745_._4_._peg_._217 and 1423745_._4_._peg_._231 and 1423745_._4_._peg_._247 and 1423745_._4_._peg_._253 and 1423745_._4_._peg_._31 and 1423745_._4_._peg_._422 and 1423745_._4_._peg_._53 and 1423745_._4_._peg_._58 and 1423745_._4_._peg_._633 and 1423745_._4_._peg_._637 and 1423745_._4_._peg_._652 and 1423745_._4_._peg_._666 and 1423745_._4_._peg_._668 and 1423745_._4_._peg_._677 and 1423745_._4_._peg_._681 and 1423745_._4_._peg_._682 and 1423745_._4_._peg_._690 and 1423745_._4_._peg_._700 and 1423745_._4_._peg_._701 and 1423745_._4_._peg_._703 and 1423745_._4_._peg_._724 and 1423745_._4_._peg_._840 and 1423745_._4_._peg_._869 and 1423745_._4_._peg_._870 and 1423745_._4_._peg_._939 and 1423745_._4_._peg_._956 and 1423745_._4_._peg_._988 and 1423745_._4_._peg_._993 and 1423745_._4_._peg_._999

178. CDP-diacylglycerol synthetase (n-C16:1), EC 2.7.7.41
   CTP + 1,2-dihexadec-9-enoyl-sn-glycerol 3-phosphate <-> PPi + H+ + CDP-1,2-dihexadec-9-enoylglycerol  (cytosol)
   Genes: 1423745_._4_._peg_._962

179. Phosphatidylglycerol synthase (n-C16:1), EC 2.7.8.5
   Glycerol-3-phosphate + CDP-1,2-dihexadec-9-enoylglycerol <-> CMP + Phosphatidylglycerophosphate dihexadec-9-enoyl  (cytosol)
   Genes: 1423745_._4_._peg_._43

180. anteisopentadecanoyl-phosphatidate cytidylyltransferase, EC 2.7.7.41
   CTP + 1,2-dianteisopentadecanoyl-sn-glycerol 3-phosphate <-> PPi + H+ + CDP-1,2-dianteisopentadecanoylglycerol  (cytosol)
   Genes: 1423745_._4_._peg_._962

181. anteisopentadecanoyl-CDPdiacylglycerol:sn-glycerol-3-phosphate 3-phosphatidyltransferase, EC 2.7.8.5
   Glycerol-3-phosphate + CDP-1,2-dianteisopentadecanoylglycerol <-> CMP + Dianteisopentadecanoylphosphatidylglycerophosphate  (cytosol)
   Genes: 1423745_._4_._peg_._43

182. UDPglucosamine 4-epimerase, EC 5.1.3.16
   UDP-glucosamine <-> UDP-galactosamine  (cytosol)
   Genes: 1423745_._4_._peg_._467

183. citrate oxaloacetate-lyase (forming acetate from the pro-S carboxymethyl group of citrate), EC 4.1.3.6
   Citrate <-> Acetate + Oxaloacetate  (cytosol)
   Genes: 1423745_._4_._peg_._1071 or 1423745_._4_._peg_._1072 or 1423745_._4_._peg_._1070

184. ATP:erythritol 4-phosphotransferase, EC 2.7.1.27
   ATP + Phycite <-> ADP + D-Erythritol 4-phosphate  (cytosol)
   Genes: 1423745_._4_._peg_._1345 or 1423745_._4_._peg_._625

185. 3-Oxooctodecanoyl-ACP:malonyl-[acyl-carrier-protein] C-acyltransferase (decarboxylating), EC 2.3.1.0
   hexadecanoyl-acp + Malonyl-acyl-carrierprotein- -> CO2 + ACP + 3-Oxooctodecanoyl-ACP  (cytosol)
   Genes: 1423745_._4_._peg_._489 and 1423745_._4_._peg_._493

186. rxn04132
   H2O + 5-Hydroxyisourate -> CO2 + H+ + (R)-Allantoin  (cytosol)

187. ATP:protein-L-histidine N(pi)-phosphotransferase, EC 2.7.13.1
   ATP + Protein histidine <-> ADP + H+ + Protein N-pros-phosphohistidine  (cytosol)
   Genes: 1423745_._4_._peg_._804

188. CDP-diacylglycerol synthetase (n-C18:1), EC 2.7.7.41
   CTP + 1,2-dioctadec-11-enoyl-sn-glycerol 3-phosphate <-> PPi + H+ + CDP-1,2-dioctadec-11-enoylglycerol  (cytosol)
   Genes: 1423745_._4_._peg_._962

189. Phosphatidylglycerol synthase (n-C18:1), EC 2.7.8.5
   Glycerol-3-phosphate + CDP-1,2-dioctadec-11-enoylglycerol <-> CMP + Phosphatidylglycerophosphate dioctadec-11-enoyl  (cytosol)
   Genes: 1423745_._4_._peg_._43

190. rxn06750, EC 2.4.99.8
   CMP-N-acetylneuraminate + GM2 <-> CMP + H+ + GD2  (cytosol)
   Genes: 1423745_._4_._peg_._659

191. CDP-diacylglycerol synthetase (n-C16:0), EC 2.7.7.41
   CTP + 1,2-dihexadecanoyl-sn-glycerol 3-phosphate <-> PPi + H+ + CDP-1,2-dihexadecanoylglycerol  (cytosol)
   Genes: 1423745_._4_._peg_._962

192. Phosphatidylglycerol synthase (n-C16:0), EC 2.7.8.5
   Glycerol-3-phosphate + CDP-1,2-dihexadecanoylglycerol <-> CMP + Phosphatidylglycerophosphate dihexadecanoyl  (cytosol)
   Genes: 1423745_._4_._peg_._43

193. 4-methyl-trans-pent-2-enoyl-ACP:NAD+ oxidoreductase (A-specific), EC 1.3.1.0
   NADH + H+ + 4-methyl-trans-pent-2-enoyl-ACP -> NAD + 4-methyl-pentanoyl-ACP  (cytosol)
   Genes: 1423745_._4_._peg_._499

194. 4-methyl-pentanoyl-ACP:malonyl-[acyl-carrier-protein] C-acyltransferase (decarboxylating), EC 2.3.1.0
   Malonyl-acyl-carrierprotein- + 4-methyl-pentanoyl-ACP -> CO2 + ACP + 6-methyl-3-oxo-heptanoyl-ACP  (cytosol)
   Genes: 1423745_._4_._peg_._489 and 1423745_._4_._peg_._493

195. 2-oxo-acid carboxy-lyase (aldehyde-forming), EC 4.1.1.1
   H+ + 2-Oxo acid <-> CO2 + RCHO  (cytosol)
   Genes: 1423745_._4_._peg_._1085

196. 12-methyl-trans-tridec-2-enoyl-ACP:NAD+ oxidoreductase (A-specific), EC 1.3.1.0
   NADH + H+ + 12-methyl-trans-tridec-2-enoyl-ACP -> NAD + 12-methyl-tridecanoyl-ACP  (cytosol)
   Genes: 1423745_._4_._peg_._499

197. 12-methyl-tridecanoyl-ACP:malonyl-[acyl-carrier-protein] C-acyltransferase (decarboxylating), EC 2.3.1.0
   Malonyl-acyl-carrierprotein- + 12-methyl-tridecanoyl-ACP -> CO2 + ACP + 14-methyl-3-oxo-pentadecanoyl-ACP  (cytosol)
   Genes: 1423745_._4_._peg_._489 and 1423745_._4_._peg_._493

198. [Protein]-L-serine epimerase, EC 5.1.1.16
   Protein serine <-> [Protein]-D-serine  (cytosol)
   Genes: 1423745_._4_._peg_._23

199. CMP-N-acetylneuraminate:alpha-N-acetylneuraminyl-2,3-beta-D-galactoside alpha-2,8-N-acetylneuraminyltransferase, EC 2.4.99.8
   CMP-N-acetylneuraminate + alpha-N-Acetylneuraminyl-2,3-beta-D-galactosyl-R <-> CMP + H+ + alpha-N-Acetylneuraminyl-2,8-alpha-N-acetylneuraminyl-2,3-beta-D- galactosyl-R  (cytosol)
   Genes: 1423745_._4_._peg_._659

200. Lysolecithin 2,3-acylmutase, EC 5.4.1.1
   3-Lysolecithin <-> 2-Lysolecithin  (cytosol)
   Genes: 1423745_._4_._peg_._122

201. isopentadecanoyl-phosphatidate cytidylyltransferase, EC 2.7.7.41
   CTP + 1,2-diisopentadecanoyl-sn-glycerol 3-phosphate <-> PPi + H+ + CDP-1,2-diisopentadecanoylglycerol  (cytosol)
   Genes: 1423745_._4_._peg_._962

202. isopentadecanoyl-CDPdiacylglycerol:sn-glycerol-3-phosphate 3-phosphatidyltransferase, EC 2.7.8.5
   Glycerol-3-phosphate + CDP-1,2-diisopentadecanoylglycerol <-> CMP + Diisopentadecanoylphosphatidylglycerophosphate  (cytosol)
   Genes: 1423745_._4_._peg_._43

203. 3-Hydroxy-2-methylpropanoate:NAD+ oxidoreductase, EC 1.1.1.31
   NAD + 3-Hydroxyisobutyrate <-> NADH + H+ + 3-Oxo-2-methylpropanoate  (cytosol)
   Genes: 1423745_._4_._peg_._1348

204. 8-methyl-trans-non-2-enoyl-ACP:NAD+ oxidoreductase (A-specific), EC 1.3.1.0
   NADH + H+ + 8-methyl-trans-non-2-enoyl-ACP -> NAD + 8-methyl-nonanoyl-ACP  (cytosol)
   Genes: 1423745_._4_._peg_._499

205. 8-methyl-nonanoyl-ACP:malonyl-[acyl-carrier-protein] C-acyltransferase (decarboxylating), EC 2.3.1.0
   Malonyl-acyl-carrierprotein- + 8-methyl-nonanoyl-ACP -> CO2 + ACP + 10-methyl-3-oxo-undecanoyl-ACP  (cytosol)
   Genes: 1423745_._4_._peg_._489 and 1423745_._4_._peg_._493

206. Undecaprenyl-diphospho-N-acetylmuramoyl-(N-acetylglucosamine)-, EC 6.3.1.2
   ATP + NH3 + Undecaprenyl-diphospho-N-acetylmuramoyl--N-acetylglucosamine-L-ala-D-glu-meso-2-6-diaminopimeloyl-D-ala-D-ala -> ADP + Phosphate + H+ + Undecaprenyl-diphospho-N-acetylmuramoyl-(N-acetylglucosamine)-L-alanyl-D-glutaminyl-meso-2,6-diaminopimeloyl-D-alanyl-D-alanine  (cytosol)
   Genes: 1423745_._4_._peg_._210

207. adenylate kinase (Inorganic triphosphate)
   AMP + Triphosphate <-> ADP + PPi  (cytosol)
   Genes: 1423745_._4_._peg_._1210

208. rxn04133
   H2O + 5-Hydroxyisourate -> CO2 + H+ + Allantoin  (cytosol)

209. hydrogen peroxide reductase (thioredoxin), EC 1.11.1.-
   H2O2 + trdrd -> 2 H2O + trdox  (cytosol)
   Genes: Thioredoxin or Thioredoxin

210. trans-Octodec-2-enoyl-ACP:NAD+ oxidoreductase (A-specific), EC 1.3.1.0
   NADH + H+ + trans-Octodec-2-enoyl-ACP -> NAD + Octodecanoyl-ACP  (cytosol)
   Genes: 1423745_._4_._peg_._499

211. rxn06759, EC 2.4.99.8
   CMP-N-acetylneuraminate + GM1 <-> CMP + H+ + GD1b  (cytosol)
   Genes: 1423745_._4_._peg_._659

212. CDP-diacylglycerol synthetase (n-C14:0), EC 2.7.7.41
   CTP + 1,2-ditetradecanoyl-sn-glycerol 3-phosphate <-> PPi + H+ + CDP-1,2-ditetradecanoylglycerol  (cytosol)
   Genes: 1423745_._4_._peg_._962

213. Phosphatidylglycerol synthase (n-C14:0), EC 2.7.8.5
   Glycerol-3-phosphate + CDP-1,2-ditetradecanoylglycerol <-> CMP + Phosphatidylglycerophosphate ditetradecanoyl  (cytosol)
   Genes: 1423745_._4_._peg_._43

214. Cobalt-precorrin-2 C(20)-methyltransferase, EC 2.1.1.151
   S-Adenosyl-homocysteine + Cobalt-precorrin 3 -> S-Adenosyl-L-methionine + 2 H+ + Cobalt-precorrin 2  (cytosol)

215. TECA4S
   H2O + 30 UDP-glucose + 30 UDP-N-acetyl-D-galactosamine -> 30 UDP + 30 H+ + 30 UMP + tcam  (cytosol)

216. acyl-CoA dehydrogenase (isovaleryl-CoA), EC 1.3.99.10
   NADH + H+ + Dimethylacryloyl-CoA -> NAD + Isovaleryl-CoA  (cytosol)

217. Fatty acid oxidation (double bond on even num. carbon), peroxisomal
   8 NADH + NADP + 9 Acetyl-CoA + 8 H2O2 + 8 H+ -> 8 H2O + 8 NAD + NADPH + 8 O2 + 8 CoA + Octadecenoyl-CoA  (cytosol)

218. stearoyl-CoA desaturase (n-C18:0CoA -> n-C18:1CoA)
   2 H2O + NADP + Octadecenoyl-CoA -> NADPH + O2 + 2 H+ + strcoa  (cytosol)

219. 2-octaprenylphenol hydroxylase
   O2 + 2 2-Octaprenylphenol -> 2 2-Octaprenyl-6-hydroxyphenol  (cytosol)

220. trans-hexaprenyltranstransferase, EC 2.5.1.-, 2.5.1.30
   Isopentenyldiphosphate + all-trans-Hexaprenyl diphosphate -> PPi + H+ + all-trans-Heptaprenyl diphosphate  (cytosol)

221. rxn12008, EC 2.5.1.-
   Isopentenyldiphosphate + all-trans-Heptaprenyl diphosphate -> PPi + H+ + Farnesylfarnesylgeraniol  (cytosol)

222. precorrin-6Y C5,15-methyltransferase (decarboxylating), EC 2.1.1.132
   CO2 + 2 S-Adenosyl-homocysteine + H+ + Cobalt-precorrin 8 -> 2 S-Adenosyl-L-methionine + Cobalt-precorrin 6B  (cytosol)

223. CDP-glycerol:poly(glycerophosphate) glycerophosphotransferase, EC 2.7.8.12
   45 CDPglycerol + N-Acetyl-beta-D-mannosaminyl-1,4-N-acetyl-D- glucosaminyldiphosphoundecaprenol -> 45 CMP + 45 H+ + Prenol-45n teichoic acid  (cytosol)

224. D-alanine-poly(phosphoribitol) ligase, EC 6.1.1.13
   45 ATP + 45 D-Alanine + Prenol-45n teichoic acid -> 45 PPi + 45 AMP + 90 H+ + Prenol-45n teichoic acid-alanine substituted  (cytosol)

225. Poly(glycerol-phosphate) alpha-glucosyltransferase, EC 2.4.1.52
   45 UDP-glucose + Prenol-45n teichoic acid -> 45 UDP + Prenol-45n teichoic acid-glucose substituted  (cytosol)

226. 2-octaprenyl-6-methoxyphenol hydroxylase
   O2 + 2-Octaprenyl-6-methoxyphenol -> H2O + 2-Octaprenyl-6-methoxy-1,4-benzoquinone  (cytosol)

227. precorrin-5 C1-methyltransferase, EC 2.1.1.-
   S-Adenosyl-homocysteine + H+ + Acetaldehyde + Cobalt-precorrin 6 -> H2O + S-Adenosyl-L-methionine + Cobalt-precorrin 5  (cytosol)

228. cob(II)yrinic acid a,c-diamide reductase
   NAD + H+ + 2 Cob(I)yrinate diamide -> NADH + 2 Cob(II)yrinate diamide  (cytosol)

229. S-adenosylmethione:2-demthylmenaquinone methyltransferase (menaquinone 7)
   S-Adenosyl-homocysteine + H+ + Menaquinone 7 -> S-Adenosyl-L-methionine + 2dmmq7  (cytosol)

230. 1,4-dihydroxy-2-naphthoate octaprenyltransferase
   NADH + CO2 + PPi + H+ + 2dmmq7 -> NAD + 1-4-Dihydroxy-2-naphthoate + all-trans-Heptaprenyl diphosphate  (cytosol)

231. Fatty acid biosynthesis (n-C18:0)
   16 NADPH + 15 H+ + Acetoacetyl-ACP + 7 Malonyl-acyl-carrierprotein- -> 8 H2O + 16 NADP + 7 CO2 + 7 ACP + Octadecanoyl-ACP  (cytosol)

232. glycerol-3-phosphate acyltransferase (C18:0), EC 2.3.1.15
   H+ + Glycerol-3-phosphate + Octadecanoyl-ACP -> ACP + 1-octadecanoyl-sn-glycerol 3-phosphate  (cytosol)

233. 1-octadecanoyl-sn-glycerol 3-phosphate O-acyltransferase (n-C18:0), EC 2.3.1.51
   2 H+ + Octadecanoyl-ACP + 1-octadecanoyl-sn-glycerol 3-phosphate -> ACP + 1,2-dioctadecanoyl-sn-glycerol 3-phosphate  (cytosol)

234. biotin-carboxyl-carrier-protein:carbon-dioxide ligase (ADP-forming), EC 6.3.4.14
   ATP + H2CO3 + Holo-[carboxylase] <-> ADP + Phosphate + H+ + Carboxybiotin-carboxyl-carrier protein  (cytosol)
   Genes: 1423745_._4_._peg_._496

235. Acetyl-CoA:carbon-dioxide ligase (ADP-forming), EC 6.4.1.2
   Acetyl-CoA + Carboxybiotin-carboxyl-carrier protein -> Malonyl-CoA + Holo-[carboxylase]  (cytosol)
   Genes: 1423745_._4_._peg_._497 and 1423745_._4_._peg_._498

236. L-Lactate dehydrogenase (menaquinone), EC 1.1.2.3
   L-Lactate + Menaquinone 8 -> Pyruvate + Menaquinol 8  (cytosol)
   Genes: 1423745_._4_._peg_._1243 or 1423745_._4_._peg_._185

237. nitrite Reductase (Menaquinole-8, periplasm)
   2 H+ + Nitrite + 3 Menaquinol 8 -> 2 H2O + NH3 + 3 Menaquinone 8  (cytosol)